One subsystem of KBase model GCF_000015565.1, a genome-scale metabolic model of Verminephrobacter eiseniae EF01-2: 8 reactions and 10 genes.
The model file names no subsystems; reactions are grouped by the subsystem or pathway that their identifiers have in BiGG, VMH, KEGG or MetaCyc, so a group may be only a fragment of its pathway.

- H2O + Acetyl-CoA + 3-Methyl-2-oxobutanoate → CoA + H+ + 2-Isopropylmalate in the cytosol. acetyl-CoA:3-methyl-2-oxobutanoate C-acetyltransferase (thioester-hydrolysing, carboxymethyl-forming) (EC 2.3.3.13, 4.1.3.12), encoded by VEIS_RS17570. KEGG R01213.
- 2-Isopropylmalate ⇌ H2O + 2-Isopropylmaleate in the cytosol. 2-Isopropylmalate hydro-lyase (EC 4.2.1.33), encoded by (leuD [VEIS_RS05155] and leuD [VEIS_RS22550] and VEIS_RS09340) or (VEIS_RS09335 and leuC [VEIS_RS05165] and leuC [VEIS_RS22535]) or (VEIS_RS09335 and leuC [VEIS_RS05165] and leuD [VEIS_RS05155] and leuD [VEIS_RS22550] and leuC [VEIS_RS22535] and VEIS_RS09340). KEGG R03968.
- 3-Isopropylmalate ⇌ H2O + 2-Isopropylmaleate in the cytosol. 3-Isopropylmalate hydro-lyase (EC 4.2.1.33), encoded by (leuD [VEIS_RS22550] and VEIS_RS09340 and leuD [VEIS_RS05155]) or (VEIS_RS09335 and leuC [VEIS_RS05165] and leuC [VEIS_RS22535]) or (VEIS_RS09335 and leuC [VEIS_RS05165] and leuD [VEIS_RS05155] and leuD [VEIS_RS22550] and leuC [VEIS_RS22535] and VEIS_RS09340). KEGG R04001.
- 2-Aceto-2-hydroxybutanoate ⇌ (R)-3-Hydroxy-3-methyl-2-oxopentanoate in the cytosol. (S)-2-Aceto-2-hydroxybutanoate:NADP+ oxidoreductase (isomerizing) (EC 1.1.1.86, 5.4.99.3), encoded by ilvC [VEIS_RS08510]. KEGG R05069.
- NADP + 2,3-Dihydroxy-3-methylvalerate ⇌ NADPH + H+ + (R)-3-Hydroxy-3-methyl-2-oxopentanoate in the cytosol. (R)-2,3-Dihydroxy-3-methylpentanoate:NADP+ oxidoreductase (isomerizing) (EC 1.1.1.86), encoded by ilvC [VEIS_RS08510]. KEGG R05068.
- NAD + 3-Isopropylmalate ⇌ NADH + H+ + 2-isopropyl-3-oxosuccinate in the cytosol. 3-Isopropylmalate:NAD+ oxidoreductase (EC 1.1.1.85), encoded by leuB [VEIS_RS05150] and VEIS_RS06590. KEGG R04426.
- 2,3-Dihydroxy-3-methylvalerate → H2O + 3MOP in the cytosol. (R)-2,3-Dihydroxy-3-methylpentanoate hydro-lyase (EC 4.2.1.9), encoded by araD [VEIS_RS16515] and ilvD [VEIS_RS15675] and ilvD [VEIS_RS21880]. KEGG R05070.
- NADP + 2,3-Dihydroxy-isovalerate ⇌ NADPH + H+ + 2-Oxo-3-hydroxyisovalerate in the cytosol. (R)-2,3-Dihydroxy-3-methylbutanoate:NADP+ oxidoreductase (isomerizing) (EC 1.1.1.86), encoded by ilvC [VEIS_RS08510]. KEGG R04440.

Genes: VEIS_RS17570, ilvC, leuD, VEIS_RS09340, VEIS_RS09335, leuC, leuB, VEIS_RS06590, araD, ilvD

Subsystem: Valine, leucine and isoleucine biosynthesis